One subsystem of Enterobacter-Hormaechei (paromita98/RECONSTRUCTION-OF-GENOME-SCALE-METABOLIC-MODEL), a genome-scale metabolic model of Enterobacter hormaechei: 7 reactions and 3 genes.

1. L-Cysteine hydrogen-sulfide-lyase (deaminating; pyruvate-forming), EC 4.4.1.13, 4.4.1.6, 4.4.1.8
   H2O + L-Cysteine -> H+ + Pyruvate + NH3 + H2S  (cytosol)
   Genes: NZ_CP035385_1_2000799_1999672 or NZ_CP035385_1_4710778_4709621

2. L-Cystine L-Cysteine-lyase (deaminating), EC 4.4.1.13, 4.4.1.6, 4.4.1.8
   H2O + L-Cystine <-> Pyruvate + NH3 + Thiocysteine  (cytosol)
   Genes: NZ_CP035385_1_2000799_1999672 or NZ_CP035385_1_4710778_4709621

3. Cystathionine L-homocysteine-lyase (deaminating), EC 4.4.1.13, 4.4.1.6, 4.4.1.8
   H2O + Cystathionine -> Pyruvate + NH3 + Homocysteine  (cytosol)
   Genes: NZ_CP035385_1_2000799_1999672 or NZ_CP035385_1_4011897_4013081

4. Selenocystathionine L-homocysteine-lyase (deaminating), EC 4.4.1.13, 4.4.1.6, 4.4.1.8
   H2O + Selenocystathionine -> Pyruvate + NH3 + Selenohomocysteine  (cytosol)
   Genes: NZ_CP035385_1_2000799_1999672 or NZ_CP035385_1_4011897_4013081

5. S-Alkyl-L-cysteine alkylthiol-lyase (deaminating), EC 4.4.1.13, 4.4.1.6, 4.4.1.8
   H2O + H+ + S-Alkyl-L-cysteine -> Pyruvate + NH3 + Alkyl thiol  (cytosol)
   Genes: NZ_CP035385_1_2000799_1999672 or NZ_CP035385_1_4011897_4013081

6. RS-CH2-CH(NH3+)COO- thiol-lyase (deaminating), EC 4.4.1.13, 4.4.1.6, 4.4.1.8
   H2O + H+ + S-Aryl-L-cysteine -> Pyruvate + NH3 + RSH  (cytosol)
   Genes: NZ_CP035385_1_2000799_1999672 or NZ_CP035385_1_4011897_4013081

7. L-cystathionine L-homocysteine-lyase (deaminating; pyruvate-forming), EC 4.4.1.13, 4.4.1.6, 4.4.1.8
   H2O + (2R)-2-azaniumyl-4-{[(2R)-2-azaniumyl-2-carboxylatoethyl]sulfanyl}butanoate -> Pyruvate + NH3 + Homocysteine  (cytosol)
   Genes: NZ_CP035385_1_2000799_1999672 or NZ_CP035385_1_4011897_4013081

Genes: NZ_CP035385_1_2000799_1999672, NZ_CP035385_1_4710778_4709621, NZ_CP035385_1_4011897_4013081

Subsystem: glucosinolate biosynthesis from hexahomomethionine